Gut microbiome atlas model msp_1093: Alanine, aspartate and glutamate metabolism
Organism: [Clostridium] sp. 27 14 (metagenomic species pangenome msp_1093)
13 reactions.
The model file names no subsystems; reactions are grouped by the subsystem or pathway that their identifiers have in BiGG, VMH, KEGG or MetaCyc, so a group may be only a fragment of its pathway.

- NADPH + 2-Oxoglutarate + L-Glutamine + H+ → NADP + 2 L-Glutamate in the cytosol. L-Glutamate:NADP+ oxidoreductase (transaminating) (EC 1.4.1.13), no gene assigned.
- L-Glutamate + H+ → CO2 + GABA in the cytosol. L-Glutamate 1-carboxy-lyase (EC 4.1.1.15, 4.1.1.19), no gene assigned.
- 2-Oxoglutarate + GABA ⇌ L-Glutamate + 4-Oxobutanoate in the cytosol. 4-Aminobutanoate:2-oxoglutarate aminotransferase (EC 2.6.1.19), no gene assigned.
- 2-Oxoglutarate + L-Aspartate ⇌ L-Glutamate + Oxaloacetate in the cytosol. L-Aspartate:2-oxoglutarate aminotransferase (EC 2.6.1.1), no gene assigned.
- H2O + NAD + 4-Oxobutanoate → NADH + Succinate + 2 H+ in the cytosol. Succinate-semialdehyde:NAD+ oxidoreductase (EC 1.2.1.16, 1.2.1.24), no gene assigned.
- H2O + NADP + 4-Oxobutanoate → NADPH + Succinate + 2 H+ in the cytosol. Succinate-semialdehyde:NADP+ oxidoreductase (EC 1.2.1.16), no gene assigned.
- NADPH + NH3 + 2-Oxoglutarate + H+ → H2O + NADP + L-Glutamate in the cytosol. L-Glutamate:NADP+ oxidoreductase (deaminating) (EC 1.4.1.3, 1.4.1.4), no gene assigned.
- H2O + L-Glutamine → NH3 + L-Glutamate in the cytosol. L-Glutamine amidohydrolase (EC 3.5.1.2, 3.5.1.38, 6.3.5.5), no gene assigned.
- NADH + NH3 + Pyruvate + H+ → H2O + NAD + L-Alanine in the cytosol. L-Alanine:NAD+ oxidoreductase (deaminating) (EC 1.4.1.1), no gene assigned.
- H2O + ATP + L-Aspartate + L-Glutamine → PPi + AMP + L-Glutamate + L-Asparagine in the cytosol. L-aspartate:L-glutamine amido-ligase (AMP-forming) (EC 6.3.5.4), no gene assigned.
- L-Glutamine + D-fructose-6-phosphate → L-Glutamate + D-Glucosamine phosphate in the cytosol. L-Glutamine:D-fructose-6-phosphate aminotransferase (hexose (EC 2.6.1.16), no gene assigned.
- ATP + L-Aspartate + Citrulline ⇌ PPi + AMP + L-Argininosuccinate in the cytosol. L-Citrulline:L-aspartate ligase (AMP-forming) (EC 6.3.4.5), no gene assigned.
- L-Argininosuccinate → L-Arginine + Fumarate in the cytosol. N-(L-Argininosuccinate) arginie-lyase (EC 4.3.2.1), no gene assigned.